Exchange/demand reaction in Salmonella enterica subsp enterica serovar Enteritidis str 77 0424
Subsystem of AGORA2 Salmonella enterica subsp enterica serovar Enteritidis str 77 0424, a genome-scale metabolic model of Salmonella enterica subsp enterica serovar Enteritidis str 77 0424, version 2.01. It holds 209 reactions and 102 genes.

- ATP + H2O -> ADP + H+ + phosphate in the cytosol. Demand for ATP, Cytosolic, no gene assigned.
- -> DNA replication in the cytosol. DNA replication, encoded by SEEE0424_RS24200 and SEEE0424_RS38875 and unknown gene and SEEE0424_RS40250 and SEEE0424_RS29770 and SEEE0424_RS35365 and SEEE0424_RS44705 and unknown gene and SEEE0424_RS30565 and SEEE0424_RS30855 and SEEE0424_RS38860 and SEEE0424_RS44670 and unknown genes and SEEE0424_RS29260 and SEEE0424_RS41715 and unknown gene and SEEE0424_RS38870 and SEEE0424_RS34600 and SEEE0424_RS44845 and unknown gene and SEEE0424_RS39450.
- -> Protein biosynthesis in the cytosol. Protein biosynthesis, encoded by SEEE0424_RS45900 and SEEE0424_RS27355 and SEEE0424_RS29185 and SEEE0424_RS38405 and SEEE0424_RS43390 and SEEE0424_RS45885 and SEEE0424_RS40935 and SEEE0424_RS45915 and SEEE0424_RS41485 and SEEE0424_RS45890 and SEEE0424_RS45180 and SEEE0424_RS26415 and SEEE0424_RS36800 and SEEE0424_RS45965 and SEEE0424_RS44840 and SEEE0424_RS28285 and unknown gene and SEEE0424_RS45910 and SEEE0424_RS45830 and SEEE0424_RS37285 and SEEE0424_RS45490 and SEEE0424_RS27360 and SEEE0424_RS34120 and SEEE0424_RS35105 and SEEE0424_RS45925 and SEEE0424_RS45880 and (SEEE0424_RS33960 or SEEE0424_RS32295) and SEEE0424_RS34125 and SEEE0424_RS45840 and SEEE0424_RS40940 and (SEEE0424_RS35435 or SEEE0424_RS45855) and SEEE0424_RS45870 and SEEE0424_RS45905 and SEEE0424_RS45845 and SEEE0424_RS29285 and SEEE0424_RS43305 and SEEE0424_RS26375 and SEEE0424_RS40945 and SEEE0424_RS45930 and SEEE0424_RS40200 and SEEE0424_RS45940 and unknown gene and SEEE0424_RS40950 and SEEE0424_RS32945 and SEEE0424_RS45960 and SEEE0424_RS44000 and SEEE0424_RS45290 and SEEE0424_RS45955 and SEEE0424_RS33060 and SEEE0424_RS34590 and SEEE0424_RS45945 and SEEE0424_RS27000 and SEEE0424_RS32960 and SEEE0424_RS0123580 and SEEE0424_RS40930 and SEEE0424_RS45865 and SEEE0424_RS24500 and SEEE0424_RS27005 and unknown gene and SEEE0424_RS29825 and SEEE0424_RS36965 and SEEE0424_RS45495 and SEEE0424_RS45895 and SEEE0424_RS37275 and SEEE0424_RS45920 and (SEEE0424_RS35440 or SEEE0424_RS0123790) and SEEE0424_RS45850 and SEEE0424_RS45935 and SEEE0424_RS45875 and unknown gene and SEEE0424_RS37270 and SEEE0424_RS33065 and SEEE0424_RS28300 and SEEE0424_RS45950 and SEEE0424_RS45795 and SEEE0424_RS33055 and SEEE0424_RS45285.
- -> RNA transcription in the cytosol. RNA transcription, encoded by SEEE0424_RS33070 and SEEE0424_RS44815 and SEEE0424_RS28295 and SEEE0424_RS33075 and SEEE0424_RS30030 and SEEE0424_RS38880 and unknown gene and SEEE0424_RS45835 and SEEE0424_RS44850 and unknown genes and SEEE0424_RS36515 and SEEE0424_RS45200.
Boundary reactions, cytosol, leaves the system: 4-Hydroxy-benzyl alcohol; 5-deoxyribose; 5-Methylthio-D-ribose; S-Adenosyl-4-methylthio-2-oxobutanoate; glycolaldehyde; Hydroquinone; Sodium; Biotin; 5-Deoxyadenosine; [ThiS protein].
Boundary reactions, cytosol, both ways: 4,5-dihydroxy-2,3-pentanedione; Produced biomass; 5,6-Dimethylbenzimidazole; Sulfur; Thiocarboxy-[ThiS protein].
Boundary reactions, extracellular space, both ways: (S)-propane-1,2-diol; 1,5-Diaminopentane; 2-Dehydro-3-deoxy-D-gluconate; 2-Demethylmenaquinone 8; (3,4-dihydroxyphenyl)acetate; L-dopa; 3-Hydroxyphenylacetate; 4-Aminobutanoate; 4-Aminobenzoate; 5-Aminosalicylic Acid (Mesalamine); 5-Fluorouracil; 7-Aminoclonazepam; Acetate; N-Acetyl-5-Aminosalicylic Acid; Acetaldehyde; N-acetyl-D-glucosamine; N-Acetylisoniazid; N-acetylneuraminate; Adenine; Adenosylcobalamin; 2-Oxoglutarate; D-alanine; L-alanine; L-alanyl-L-aspartate; L-alanyl-L-glutamine; L-alanyl-L-glutamate; L-alanylglycine; L-alanyl-L-histidine; L-alanyl-L-leucine; L-alanyl-L-threonine; Allantoin; 7-Amino Nitrozepam; L-arabinose; Arbutin; L-arginine; L-aspartate; (R)-3-hydroxybutyrate; benzoate; Benzamide; calcium(2+); Cob(I)alamin; Cob(II)alamin; Cadmium; L-cysteinylglycine; Chloramphenicol; Citrate; Chloride; Carbon dioxide; Co2+; L-Carnitine; cytosine; crotonobetaine; Cu2+; L-cysteine; Clonazepam; Gemcitabine; 2,2-Difluorodeoxyuridine; Dimethyl sulfide; Dimethyl sulfoxide; Dopamine; 2-deoxy-D-ribose; Ethanolamine; Ethanol; 5-Fluorocytosine; Fe2+; Fe3+; Ferrichrome; Folate; Formate; D-Fructose; L-Fucose 1-phosphate; L-fucose; Fumarate; D-Glucose 6-phosphate; D-Galactose; D-Galactarate; D-Galactonate; galactitol; D-Galacturonate; D-Glucosamine; gamma-butyrobetaine; glycolaldehyde; D-glucose; D-gluconate; D-glucarate(2-); D-glucuronate; L-glutamine; L-glutamate; Glycine; Glycyl-L-asparagine; Glycyl-L-aspartate; glycine betaine; Glycerol; Glycerol 3-phosphate; Gly-Cys; Glycyl-L-glutamine; Glycyl-L-glutamate; Glycylleucine; Glycyl-L-methionine; Glycylphenylalanine; Glycylproline; Glycyl-L-tyrosine; proton; Water; Hydrogen sulfide; Hexadecanoate (n-C16:0); Hg2+; L-histidine; Hypoxanthine; L-Idonate; L-isoleucine; Isoniazid; potassium; D-lactate; L-lactate; L-leucine; L-lysine; L-malate; Maltose; Maltohexaose; maltotriose; D-Mannose; D-Mannose 6-phosphate; mannotriose (beta-1,4); Melibiose; methanol; D-Methionine; L-methionine; L-methionyl-L-alanine; L-methionine-R-sulfoxide; L-Methionine Sulfoxide; magnesium; Mn2+; D-Mannitol; Menaquinone 8; Sodium; Nitrosochloramphenicol; Ammonium; nickel; NMN; Nitrite; Nitrate; Nitrazepam, Benzalin, Neozepam; O2; Oxaloacetate; octadecanoate (n-C18:0); Ornithine; oxalate(2-); Lead; p-Cresol.
Boundary reactions, extracellular space, both ways: L-phenylalanine; Protoheme; hydrogenphosphate; Pimelate; (R)-Pantothenate; Propionate; Diphosphate; Phenylpropanoate; L-proline; Putrescine; Pyruvate; D-ribose; Riboflavin; L-Rhamnose; Salicin; D-glucitol; selenate; selenite; D-serine; L-serine; Siroheme; sulfate; Spermidine; Succinate; Sucrose; Thiamin; L-threonine; trimethylamine; Trimethylamine N-oxide; Trehalose; L-tryptophan; thiosulfate(2-); tetradecanoate (n-C14:0); L-tyrosine; uracil; L-valine; Xanthine; xanthosine; aldehydo-D-xylose; Zinc.

Genes: SEEE0424_RS24200, SEEE0424_RS38875, SEEE0424_RS40250, SEEE0424_RS29770, SEEE0424_RS35365, SEEE0424_RS44705, SEEE0424_RS30565, SEEE0424_RS30855, SEEE0424_RS38860, SEEE0424_RS44670, SEEE0424_RS29260, SEEE0424_RS41715, SEEE0424_RS38870, SEEE0424_RS34600, SEEE0424_RS44845, SEEE0424_RS39450, SEEE0424_RS45900, SEEE0424_RS27355, SEEE0424_RS29185, SEEE0424_RS38405, SEEE0424_RS43390, SEEE0424_RS45885, SEEE0424_RS40935, SEEE0424_RS45915, SEEE0424_RS41485, SEEE0424_RS45890, SEEE0424_RS45180, SEEE0424_RS26415, SEEE0424_RS36800, SEEE0424_RS45965, SEEE0424_RS44840, SEEE0424_RS28285, SEEE0424_RS45910, SEEE0424_RS45830, SEEE0424_RS37285, SEEE0424_RS45490, SEEE0424_RS27360, SEEE0424_RS34120, SEEE0424_RS35105, SEEE0424_RS45925, SEEE0424_RS45880, SEEE0424_RS33960, SEEE0424_RS32295, SEEE0424_RS34125, SEEE0424_RS45840, SEEE0424_RS40940, SEEE0424_RS35435, SEEE0424_RS45855, SEEE0424_RS45870, SEEE0424_RS45905, SEEE0424_RS45845, SEEE0424_RS29285, SEEE0424_RS43305, SEEE0424_RS26375, SEEE0424_RS40945, SEEE0424_RS45930, SEEE0424_RS40200, SEEE0424_RS45940, SEEE0424_RS40950, SEEE0424_RS32945, SEEE0424_RS45960, SEEE0424_RS44000, SEEE0424_RS45290, SEEE0424_RS45955, SEEE0424_RS33060, SEEE0424_RS34590, SEEE0424_RS45945, SEEE0424_RS27000, SEEE0424_RS32960, SEEE0424_RS0123580, SEEE0424_RS40930, SEEE0424_RS45865, SEEE0424_RS24500, SEEE0424_RS27005, SEEE0424_RS29825, SEEE0424_RS36965, SEEE0424_RS45495, SEEE0424_RS45895, SEEE0424_RS37275, SEEE0424_RS45920, SEEE0424_RS35440, SEEE0424_RS0123790, SEEE0424_RS45850, SEEE0424_RS45935, SEEE0424_RS45875, SEEE0424_RS37270, SEEE0424_RS33065, SEEE0424_RS28300, SEEE0424_RS45950, SEEE0424_RS45795, SEEE0424_RS33055, SEEE0424_RS45285, SEEE0424_RS33070, SEEE0424_RS44815, SEEE0424_RS28295, SEEE0424_RS33075, SEEE0424_RS30030, SEEE0424_RS38880, SEEE0424_RS45835, SEEE0424_RS44850, SEEE0424_RS36515, SEEE0424_RS45200